One subsystem of . (ModelSEED/MicrobiomeNotebooks), a genome-scale metabolic model of Amedibacillus dolichus DSM 3991: 4 reactions.
The model file names no subsystems; reactions are grouped by the subsystem or pathway that their identifiers have in BiGG, VMH, KEGG or MetaCyc, so a group may be only a fragment of its pathway.

reaction | equation | compartment | EC | gene rule | PMID
rxn44084_c0 | (2S)-2,3-bis{[(3R,7R,11R)-3,7,11,15-tetramethylhexadecyl]oxy}propyl phosphate + CTP -> 5'-O-[({[(2S)-2,3-bis{[(3R,7R,11R)-3,7,11,15-tetramethylhexadecyl]oxy}propoxy]phosphinato}oxy)phosphinato]cytidine + PPi | cytosol | 2.7.7.67 | - | -
rxn41413_c0 | L-Serine + 5'-O-[({[(2S)-2,3-bis{[(3R,7R,11R)-3,7,11,15-tetramethylhexadecyl]oxy}propoxy]phosphinato}oxy)phosphinato]cytidine -> CMP + H+ + (2S,8S,13R,17R,21R)-2-azaniumyl-13,17,21,25-tetramethyl-5-oxido-8-{[(3R,7R,11R)-3,7,11,15-tetramethylhexadecyl]oxy}-4,6,10-trioxa-5-phosphahexacosan-1-oate 5-oxide | cytosol | 2.7.8.38 | - | -
rxn45998_c0 | H+ + (2S,8S,13R,17R,21R)-2-azaniumyl-13,17,21,25-tetramethyl-5-oxido-8-{[(3R,7R,11R)-3,7,11,15-tetramethylhexadecyl]oxy}-4,6,10-trioxa-5-phosphahexacosan-1-oate 5-oxide -> CO2 + 2,3-O-phytanyl-sn-glycero-1-phosphoethanolamine | cytosol | - | - | -
archaetidylserine decarboxylase | H+ + (2S,8S,12E,16E,20E)-2-azaniumyl-13,17,21,25-tetramethyl-5-oxido-8-{[(2E,6E,10E)-3,7,11,15-tetramethylhexadeca-2,6,10,14-tetraen-1-yl]oxy}-4,6,10-trioxa-5-phosphahexacosa-12,16,20,24-tetraen-1-oate 5-oxide -> CO2 + 2,3-bis-O-geranylgeranyl-sn-glycero-1-phosphoethanolamine | cytosol | - | - | -

Subsystem: archaetidylserine and archaetidylethanolamine biosynthesis